One subsystem of Model Exported from COBRA Toolbox (emilpaulitz/PCM), a genome-scale metabolic model of Arabidopsis thaliana: 6 reactions.

- 5,6,7,8-Tetrahydrofolate [cytosol] + THF biosynthesis ex-/import constraint [chloroplast] ⇌ 5,6,7,8-Tetrahydrofolate [chloroplast]. Tr_THF, no gene assigned. 10.1111/j.1399-3054.2006.00587.x
- Adenosine 5-triphosphate + Glutamate + 2 H+, proton + 5,6,7,8-Tetrahydrofolate ⇌ Adenosine 5-diphosphate + Orthophosphate + THF-L-glutamate; Tetrahydropteroyldiglutamate; in the chloroplast. Folylpolyglutamate synthase, second glutamate (EC 6.3.2.17), no gene assigned. KEGG R00942; MetaNetX MNXR143412.
- Adenosine 5-triphosphate + Glutamate + THF-L-glutamate; Tetrahydropteroyldiglutamate; ⇌ Adenosine 5-diphosphate + Orthophosphate + Tetrahydropteroyltri-L-glutamate in the chloroplast. Folylpolyglutamate synthase, third glutamate (EC 6.3.2.17), no gene assigned. KEGG R04241.
- Glutamine + H+, proton + Chorismate → Glutamate + 4-Amino-4-deoxychorismate in the chloroplast. chorismate:L-glutamine aminotransferase; 2.6.1.85, no gene assigned. Rhea 11672, 11673; KEGG R01716; MetaNetX MNXR95440.
- 4-Amino-4-deoxychorismate → Pyruvate + H+, proton + 4-Aminobenzoate; p-ABA in the chloroplast. 4-amino-4-deoxychorismate pyruvate-lyase; 4.1.3.38, no gene assigned. Rhea 16201, 16202; KEGG R05553; MetaNetX MNXR95436.
- 4-Aminobenzoate; p-ABA [chloroplast] → 4-Aminobenzoate; p-ABA [cytosol] + THF biosynthesis ex-/import constraint [chloroplast]. p-ABA transporter, precursor for THF production, no gene assigned. 10.1111/j.1399-3054.2006.00587.x

Subsystem: THF biosynthesis